creole_kbase (oquinterol/GEMs-Phureja-Creole): Phenylalanine metabolism
Organism: an organism or community that the file does not name
7 reactions.
The model file names no subsystems; reactions are grouped by the subsystem or pathway that their identifiers have in BiGG, VMH, KEGG or MetaCyc, so a group may be only a fragment of its pathway.

reaction | equation | compartment | EC | gene rule | PMID
rxn00493_c0: L-Phenylalanine:2-oxoglutarate aminotransferase | 2-Oxoglutarate + L-Phenylalanine <-> L-Glutamate + Phenylpyruvate | cytosol | 2.6.1.9, 2.6.1.1, 2.6.1.57, 2.6.1.58, 2.6.1.5 | - | -
rxn00493_d0: L-Phenylalanine:2-oxoglutarate aminotransferase | 2-Oxoglutarate + L-Phenylalanine <-> L-Glutamate + Phenylpyruvate | d0 | 2.6.1.9, 2.6.1.1, 2.6.1.57, 2.6.1.58, 2.6.1.5 | - | -
rxn00493_m0: L-Phenylalanine:2-oxoglutarate aminotransferase | 2-Oxoglutarate + L-Phenylalanine <-> L-Glutamate + Phenylpyruvate | m0 | 2.6.1.9, 2.6.1.1, 2.6.1.57, 2.6.1.58, 2.6.1.5 | - | -
rxn00493_x0: L-Phenylalanine:2-oxoglutarate aminotransferase | 2-Oxoglutarate + L-Phenylalanine <-> L-Glutamate + Phenylpyruvate | compartment x0 | 2.6.1.9, 2.6.1.1, 2.6.1.57, 2.6.1.58, 2.6.1.5 | - | -
rxn00495_c0: L-Phenylalanine ammonia-lyase | L-Phenylalanine <-> NH3 + (E)-Cinnamate | cytosol | 4.3.1.25, 4.3.1.5, 4.3.1.24 | - | -
rxn01612_c0: trans-Cinnamate,NADPH:oxygen oxidoreductase (2-hydroxylating) | NADPH + O2 + H+ + (E)-Cinnamate <-> H2O + NADP + trans-2-Hydroxycinnamate | cytosol | 1.14.13.14 | - | -
rxn01426_c0: S-Adenosyl-L-methionine:caffeoyl-CoA 3-O-methyltransferase | S-Adenosyl-L-methionine + Caffeoyl-CoA <-> S-Adenosyl-homocysteine + H+ + Feruloyl-CoA | cytosol | 2.1.1.104 | - | -